One subsystem of AGORA 1.03 Fusobacterium necrophorum D12, a genome-scale metabolic model of Fusobacterium necrophorum D12: 18 reactions and 5 genes.

1. Hydrolysis of L-alanyl-L-aspartate
   L-alanyl-L-aspartate + Water ⇌ L-alanine + L-aspartate(1-)  (cytosol)
   Genes: 556263.3.peg.1482 or 556263.3.peg.1495 or 556263.3.peg.1670 or 556263.3.peg.1967 or 556263.3.peg.886

2. Hydrolysis of L-alanyl-L-glutamine
   L-alanyl-L-glutamine + Water ⇌ L-alanine + L-glutamine  (cytosol)
   Genes: 556263.3.peg.1482 or 556263.3.peg.1495 or 556263.3.peg.1670 or 556263.3.peg.1967 or 556263.3.peg.886

3. Hydrolysis of L-alanyl-L-glutamate
   L-alanyl-L-glutamate + Water ⇌ L-alanine + L-glutamate(1-)  (cytosol)
   Genes: 556263.3.peg.1482 or 556263.3.peg.1495 or 556263.3.peg.1670 or 556263.3.peg.1967 or 556263.3.peg.886

4. Hydrolysis of L-alanylglycine
   L-alanylglycine + Water ⇌ L-alanine + Glycine  (cytosol)
   Genes: 556263.3.peg.1482 or 556263.3.peg.1495 or 556263.3.peg.1670 or 556263.3.peg.1967 or 556263.3.peg.886

5. Hydrolysis of L-alanyl-L-histidine
   L-alanyl-L-histidine + Water ⇌ L-alanine + L-histidine  (cytosol)
   Genes: 556263.3.peg.1482 or 556263.3.peg.1495 or 556263.3.peg.1670 or 556263.3.peg.1967 or 556263.3.peg.886

6. Hydrolysis of L-alanyl-L-leucine
   L-alanyl-L-leucine + Water ⇌ L-alanine + L-leucine  (cytosol)
   Genes: 556263.3.peg.1482 or 556263.3.peg.1495 or 556263.3.peg.1670 or 556263.3.peg.1967 or 556263.3.peg.886

7. Hydrolysis of L-alanyl-L-threonine
   L-alanyl-L-threonine + Water ⇌ L-alanine + L-threonine  (cytosol)
   Genes: 556263.3.peg.1482 or 556263.3.peg.1495 or 556263.3.peg.1670 or 556263.3.peg.1967 or 556263.3.peg.886

8. Hydrolysis of L-methionyl-L-alanine
   Water + L-methionyl-L-alanine ⇌ L-alanine + L-methionine  (cytosol)
   Genes: 556263.3.peg.1482 or 556263.3.peg.1495 or 556263.3.peg.1670 or 556263.3.peg.1967 or 556263.3.peg.886

9. Hydrolysis of Glycyl-L-methionine
   Glycyl-L-methionine + Water ⇌ Glycine + L-methionine  (cytosol)
   Genes: 556263.3.peg.1482 or 556263.3.peg.1495 or 556263.3.peg.1670 or 556263.3.peg.1967 or 556263.3.peg.886

10. Hydrolysis of Glycyl-L-asparagine
   Glycyl-L-asparagine + Water ⇌ L-asparagine + Glycine  (cytosol)
   Genes: 556263.3.peg.1482 or 556263.3.peg.1495 or 556263.3.peg.1670 or 556263.3.peg.1967 or 556263.3.peg.886

11. Hydrolysis of Glycyl-L-aspartate
   Glycyl-L-aspartate + Water ⇌ L-aspartate(1-) + Glycine  (cytosol)
   Genes: 556263.3.peg.1482 or 556263.3.peg.1495 or 556263.3.peg.1670 or 556263.3.peg.1967 or 556263.3.peg.886

12. Hydrolysis of Glycyl-L-glutamine
   Glycyl-L-glutamine + Water ⇌ L-glutamine + Glycine  (cytosol)
   Genes: 556263.3.peg.1482 or 556263.3.peg.1495 or 556263.3.peg.1670 or 556263.3.peg.1967 or 556263.3.peg.886

13. Hydrolysis of Glycyl-L-glutamate
   Glycyl-L-glutamate + Water ⇌ L-glutamate(1-) + Glycine  (cytosol)
   Genes: 556263.3.peg.1482 or 556263.3.peg.1495 or 556263.3.peg.1670 or 556263.3.peg.1967 or 556263.3.peg.886

14. Hydrolysis of Glycylleucine, EC 3.4.11.2
   Glycylleucine + Water ⇌ Glycine + L-leucine  (cytosol)
   Genes: 556263.3.peg.1482 or 556263.3.peg.1495 or 556263.3.peg.1670 or 556263.3.peg.1967 or 556263.3.peg.886

15. Hydrolysis of Glycylphenylalanine, EC 3.4.11.2, 3.4.13
   Glycylphenylalanine + Water ⇌ Glycine + L-phenylalanine  (cytosol)
   Genes: 556263.3.peg.1482 or 556263.3.peg.1495 or 556263.3.peg.1670 or 556263.3.peg.1967 or 556263.3.peg.886

16. Hydrolysis of Prolylglycine, EC 3.4.13.18
   Glycylproline + Water ⇌ Glycine + L-proline  (cytosol)
   Genes: 556263.3.peg.1482 or 556263.3.peg.1495 or 556263.3.peg.1670 or 556263.3.peg.1967 or 556263.3.peg.886

17. Hydrolysis of Glycyl-L-tyrosine
   Glycyl-L-tyrosine + Water ⇌ Glycine + L-tyrosine  (cytosol)
   Genes: 556263.3.peg.1482 or 556263.3.peg.1495 or 556263.3.peg.1670 or 556263.3.peg.1967 or 556263.3.peg.886

18. Gly-Cys aminopeptidase
   Gly-Cys + Water → L-cysteine + Glycine  (cytosol)
   Genes: 556263.3.peg.1482 or 556263.3.peg.1495 or 556263.3.peg.1670 or 556263.3.peg.1967 or 556263.3.peg.886

Genes: 556263.3.peg.1482, 556263.3.peg.1495, 556263.3.peg.1670, 556263.3.peg.1967, 556263.3.peg.886

Subsystem: Peptide metabolism